Valine, leucine, and isoleucine metabolism in Helicobacter pylori HP250BFiii
Subsystem of AGORA2 Helicobacter pylori HP250BFiii, a genome-scale metabolic model of Helicobacter pylori HP250BFiii, version 2.01. It holds 13 reactions and 7 genes.
Reactions are grouped by the subsystem they have in other AGORA2 strains.

1. (S)-2-Aceto-2-hydroxybutanoate isomerase, EC 1.1.1.86, 5.4.99.3
   (S)-2-Aceto-2-hydroxybutanoate ⇌ (R)-3-Hydroxy-3-methyl-2-oxopentanoate  (cytoplasm)
   Genes: WP_001949948.1 or HMPREF1445_RS03715 or WP_001949948.1 or HMPREF1445_RS03715
   MetaNetX MNXR76597

2. (R)-2,3-Dihydroxy-3-methylpentanoate:NADP+ oxidoreductase, EC 1.1.1.86
   (R)-2,3-Dihydroxy-3-methylpentanoate + NADP+ ⇌ (R)-3-Hydroxy-3-methyl-2-oxopentanoate + H+ + NADPH  (cytoplasm)
   Genes: HMPREF1445_RS03715 or WP_001949948.1 or WP_001949948.1 or HMPREF1445_RS03715
   MetaNetX MNXR83171

3. Isoleucine Transaminase, EC 2.6.1.42
   2-Oxoglutarate + L-isoleucine ⇌ 3-methyl-2-oxopentanoate + L-glutamate  (cytoplasm)
   Genes: 1159073.3.612_18.peg
   Rhea 24804; KEGG R02199; MetaNetX MNXR96228

4. 2-oxoisovalerate dehydrogenase (acylating; 3-methyl-2-oxopentanoate), EC 1.2.1.25
   3-methyl-2-oxopentanoate + CoA + NAD+ → 2-methylbutanoyl-CoA(4-) + CO2 + NADH  (cytoplasm)
   MetaNetX MNXR79602

5. Leucine Transaminase, EC 2.6.1.42, 2.6.1.6, 2.6.1.67
   2-Oxoglutarate + L-leucine ⇌ 4-methyl-2-oxopentanoate + L-glutamate  (cytoplasm)
   Genes: 1159073.3.612_18.peg
   Rhea 18324; KEGG R01090; MetaNetX MNXR96229

6. 2-oxoisovalerate dehydrogenase (acylating; 4-methyl-2-oxopentaoate), EC 1.2.1.25
   4-methyl-2-oxopentanoate + CoA + NAD+ ⇌ CO2 + Isovaleryl-CoA + NADH  (cytoplasm)
   MetaNetX MNXR3955

7. Valine Transaminase, EC 2.6.1.42, 2.6.1.6
   2-Oxoglutarate + L-valine ⇌ 3-methyl-2-oxobutanoate + L-glutamate  (cytoplasm)
   Genes: 1159073.3.612_18.peg
   KEGG R01214; MetaNetX MNXR96230

8. ketol-acid reductoisomerase (2,3-dihydroxy-3-methylbutanoate), EC 1.1.1.86
   (R)-2,3-Dihydroxy-3-methylbutanoate + NADP+ ⇌ (S)-2-Acetolactate + H+ + NADPH  (cytoplasm)
   Genes: 1159073.3.1277.peg
   MetaNetX MNXR69294

9. (S)-2-Acetolactate isomerase, EC 5.4.99.3, 1.1.1.86
   (S)-2-Acetolactate ⇌ 2-Oxo-3-hydroxyisovalerate  (cytoplasm)
   Genes: 1159073.3.1277.peg
   MetaNetX MNXR74397

10. ketol-acid reductoisomerase (2,3-dihydroxy-3-methylbutanoate), EC 1.1.1.86
   (R)-2,3-Dihydroxy-3-methylbutanoate + NADP+ ⇌ 2-Oxo-3-hydroxyisovalerate + H+ + NADPH  (cytoplasm)
   Genes: 1159073.3.1277.peg
   MetaNetX MNXR74267

11. ketol-acid reductoisomerase (2-Acetolactate), EC 1.1.1.86
   (S)-2-Aceto-2-hydroxybutanoate + H+ + NADPH ⇌ (R)-2,3-Dihydroxy-3-methylpentanoate + NADP+  (cytoplasm)
   Genes: 1159073.3.1277.peg

12. 2-Methylacetyl-CoA thiolase, EC 2.3.1.16
   2-methylacetoacetyl-CoA(4-) + CoA → Acetyl-CoA + Propanoyl-CoA  (cytoplasm)
   Genes: HMPREF1445_RS06445
   MetaNetX MNXR342

13. 3-oxoacid CoA-transferase (Succinyl-CoA: acetoacetate), EC 2.8.3.5
   Acetoacetate + Succinyl-CoA ⇌ Acetoacetyl-CoA + Succinate  (cytoplasm)
   Genes: HMPREF1445_RS06455 or HMPREF1445_RS06450
   MetaNetX MNXR3946